One carbon pool by folate in Romboutsia maritimum
Subsystem of 2020948.0 (lanl/friendlyNets), a genome-scale metabolic model of Romboutsia maritimum. It holds 9 reactions and 7 genes.
The model file names no subsystems; reactions are grouped by the subsystem or pathway that their identifiers have in BiGG, VMH, KEGG or MetaCyc, so a group may be only a fragment of its pathway.

1. 5-methyltetrahydrofolate:NADP+ oxidoreductase, EC 1.5.1.20
   NADP + 5-Methyltetrahydrofolate <=> NADPH + 5-10-Methylenetetrahydrofolate + H+  (cytosol)
   Genes: WP_095406681.1

2. 5,10-methylenetetrahydrofolate:NADP+ oxidoreductase, EC 1.5.1.5
   NADP + 5-10-Methylenetetrahydrofolate <=> 5-10-Methenyltetrahydrofolate + NADPH  (cytosol)
   Genes: WP_095406683.1

3. 5,10-Methenyltetrahydrofolate 5-hydrolase(decyclizing), EC 3.5.4.9
   H2O + 5-10-Methenyltetrahydrofolate <=> H+ + 10-Formyltetrahydrofolate  (cytosol)
   Genes: WP_095406683.1

4. 5-Formiminotetrahydrofolate ammonia-lyase (cyclizing), EC 4.3.1.4
   NH3 + 5-10-Methenyltetrahydrofolate => 5-Formiminotetrahydrofolate + 2 H+  (cytosol)
   Genes: WP_095406684.1 or WP_095406622.1

5. rxn03005, EC 2.1.2.2
   N-Formyl-GAR + 2 H+ + Tetrahydrofolate <=> GAR + H2O + 5-10-Methenyltetrahydrofolate  (cytosol)
   Genes: WP_095406535.1

6. 5-Formyltetrahydrofolate cyclo-ligase (ADP-forming), EC 6.3.3.2
   5-Formyltetrahydrofolate + ATP => ADP + Phosphate + 5-10-Methenyltetrahydrofolate  (cytosol)
   Genes: WP_095404599.1

7. Dihydrofolate:NADP+ oxidoreductase, EC 1.5.1.3
   Folate + NADPH + H+ => NADP + Dihydrofolate  (cytosol)

8. 5,6,7,8-Tetrahydrofolate:NADP+ oxidoreductase, EC 1.5.1.3
   NADPH + H+ + Dihydrofolate => NADP + Tetrahydrofolate  (cytosol)

9. Formate:tetrahydrofolate ligase (ADP-forming), EC 6.3.4.3
   Tetrahydrofolate + ATP + Formate => ADP + Phosphate + 10-Formyltetrahydrofolate  (cytosol)
   Genes: WP_095406685.1